AGORA2 Escherichia coli 2747800, a genome-scale metabolic model of Escherichia coli 2747800: subsystems with one or two reactions

1. (3S)-3-Hydroxyacyl-CoA:NAD+ oxidoreductase
   (Hydroxymethylphenyl)succinyl-CoA + NAD+ <-> Benzoylsuccinyl-CoA + H+ + NADH  (cytosol)
   Genes: EC2747800_RS13135 or EC2747800_RS21200
2. 4-Carboxymethyl-4-methylbut-2-en-1,4-olide methylmutase
   4-Methylmuconolactone <-> 3-Methylmuconolactone  (cytosol)
   Genes: WP_001295318.1
Subsystem: Toluene degradation

1. 3-Hydroxypropionyl-CoA hydro-lyase
   3-hydroxypropanoyl-CoA(4-) <-> H2O + acryloyl-CoA(4-)  (cytosol)
   Genes: (EC2747800_RS21200 or EC2747800_RS13135) or (WP_001069467.1 or EC2747800_RS10625)
Subsystem: Carbon fixation pathways in prokaryotes

1. 2-Aminobut-2-enoate aminohydrolase (spontaneous)
   2-Aminobut-2-enoate + H2O <-> 2-Oxobutanoate + Ammonium  (cytosol)
   Genes: EC2747800_RS10975
Subsystem: Glycine, serine and threonine metabolism

1. biuret amidohydrolase
   Biuret + H2O <-> Allophanate + Ammonium  (cytosol)
   Genes: WP_000114984.1 or EC2747800_RS18775
2. Biuret amidohydrolase
   Biuret + H2O + H+ <-> CO2 + Ammonium + Urea  (cytosol)
   Genes: EC2747800_RS18775 or WP_000114984.1
Subsystem: Atrazine degradation

1. Benzamide diffusion extracellular to periplasm
   Benzamide [extracellular space] <-> Benzamide [periplasm]
Subsystem: Transport, extracellular

1. (3S)-citryl-CoA oxaloacetate-lyase (acetyl-CoA-forming)
   (3S)-Citryl-CoA <-> Acetyl-CoA + H+ + Oxaloacetate  (cytosol)
   Genes: WP_000478706.1 or EC2747800_RS06470
Subsystem: C5-branched dibasic acid metabolism

1. Cytochrome c peroxidase, EC 1.11.1.5
   2 Ferrocytochrome C + Hydrogen peroxide + 2 H+ -> 2 Ferricytochrome c + 2 H2O  (cytosol)
   Genes: WP_000784821.1
2. Inorganic Diphosphatase, EC 3.6.1.1
   H2O + Diphosphate -> H+ + 2 phosphate  (cytosol)
   Genes: WP_000055075.1 or EC2747800_RS23470
Subsystem: Oxidative phosphorylation

1. 3alpha,7alpha,24-trihydroxy-5beta-cholestanoyl-CoA oxidoreductase (NAD)
   25(S)-trihydroxycoprostanoyl-CoA + NAD+ <-> 3a,7a-Dihydroxy-5b-24-oxocholestanoyl-CoA + H+ + NADH  (cytosol)
   Genes: EC2747800_RS21200 or EC2747800_RS13135
2. 11-Deoxycorticosterone ketol-isomerase
   11-deoxycorticosterone <-> 20-Hydroxy-3-oxopregn-4-en-21-al  (cytosol)
   Genes: EC2747800_RS15655 or WP_000700891.1
Subsystem: Steroid metabolism

1. isochorismatase, EC 3.3.2.1
   H2O + Isochorismate -> 2,3-Dihydro-2,3-dihydroxybenzoate + Pyruvate  (cytosol)
   Genes: EC2747800_RS03290 or WP_001007142.1
2. 2,3-dihydro-2,3-dihydroxybenzoate dehydrogenase, EC 1.3.1.28
   2,3-Dihydro-2,3-dihydroxybenzoate + NAD+ <-> 2,3-Dihydroxybenzoate + H+ + NADH  (cytosol)
   Genes: EC2747800_RS03295
Subsystem: Biosynthesis of siderophore group nonribosomal peptides

1. CDP-4-dehydro-3,6-dideoxy-D-glucose:NAD+ 3-oxydoreductase
   CDP-4-dehydro-3-6-dideoxy-D-glucose + H2O + NAD+ <-> CDP-4-dehydro-6-deoxy-D-glucose + H+ + NADH  (cytosol)
   Genes: WP_000667065.1
2. CDP-4-dehydro-3,6-dideoxy-D-glucose:NADP+ 3-oxydoreductase
   CDP-4-dehydro-3-6-dideoxy-D-glucose + H2O + NADP+ <-> CDP-4-dehydro-6-deoxy-D-glucose + H+ + NADPH  (cytosol)
   Genes: WP_000667065.1
Subsystem: Polyketide sugar unit biosynthesis

1. 2,3-Dimethylmalate pyruvate-lyase
   2,3-Dimethylmalate <-> Propionate + Pyruvate  (cytosol)
   Genes: WP_000639996.1
Subsystem: Nicotine degradation

1. NADH:trimethylamine-N-oxide oxidoreductase, irreversible
   FAD + H2O + trimethylamine -> FADH2 + H+ + Trimethylamine N-oxide  (cytosol)
   Genes: EC2747800_RS10745 or EC2747800_RS05955
2. NADH:trimethylamine-N-oxide oxidorductase, irreversible
   2 H+ + NADH + Trimethylamine N-oxide -> H2O + NAD+ + trimethylamine  (cytosol)
   Genes: EC2747800_RS10745 or EC2747800_RS05955
Subsystem: Primary amine metabolism

1. (Gibberellin-9),2-oxoglutarate:oxygen oxidoreductase (3beta-hydroxylating)
   2-Oxoglutarate + Gibberellin A9 + O2 <-> CO2 + Gibberellin A4 + Succinate  (cytosol)
   Genes: WP_000004050.1
2. (Gibberellin-20),2-oxoglutarate:oxygen oxidoreductase (3beta-hydroxylating)
   2-Oxoglutarate + Gibberellin 20 + O2 -> CO2 + Gibberellin 1 + Succinate  (cytosol)
   Genes: WP_000004050.1
Subsystem: Diterpenoid biosynthesis

1. B-galactosidase (Lactulose)
   H2O + Lactulose -> D-Fructose + D-Galactose  (cytosol)
   Genes: 1116010.3.423_12.peg
Subsystem: Heparan sulfate degradation

1. glutamyl-tRNA reductase, EC 1.2.1.70
   L-Glutamyl-tRNA(Glu) + H+ + NADPH -> L-Glutamate 1-semialdehyde + NADP+ + tRNA (Glu)  (cytosol)
   Genes: WP_001732872.1 or EC2747800_RS07180
2. Glutamyl-tRNA synthetase, EC 6.1.1.17
   ATP + L-glutamate + tRNA (Glu) -> AMP + L-Glutamyl-tRNA(Glu) + Diphosphate  (cytosol)
   Genes: EC2747800_RS13390
Subsystem: tRNA Charging

1. Beta-Galactosidase, EC 3.2.1.23
   gibberellin A1(1-) + H2O -> GA2 + D-Galactose  (cytosol)
   Genes: EC2747800_RS02145
Subsystem: Glycosphingolipid metabolism

1. Glutathione Peroxidase, EC 1.11.1.9
   5(S)-HPETE(1-) + 2 Reduced glutathione -> 5(S)-HETE + Oxidized glutathione + H2O  (cytosol)
   Genes: WP_001154187.1 or EC2747800_RS09860
Subsystem: Arachidonic acid metabolism

1. Propanoyl Coenzyme A C-Acyltransferase cytosolic
   3a,7a-Dihydroxy-5b-24-oxocholestanoyl-CoA + CoA -> chenodeoxycholoyl coenzyme a + Propanoyl-CoA  (cytosol)
   Genes: EC2747800_RS11550 or WP_001355815.1
2. Alcohol Dehydrogenase Bile Acid Biosynthesis
   NAD+ + 5beta-cholestane-3alpha,7alpha,26-triol <-> H+ + NADH + 3alpha,7alpha-dihydroxy-5beta-cholestan-26-al  (cytosol)
   Genes: EC2747800_RS02060 or EC2747800_RS20170 or EC2747800_RS07335 or EC2747800_RS23655 or EC2747800_RS08475 or WP_001443420.1 or WP_001355796.1
Subsystem: Bile acid synthesis

1. [Protein]-L-serine epimerase
   Protein serine <-> [Protein]-D-serine  (cytosol)
   Genes: EC2747800_RS21905 or WP_000201827.1
2. ATP:protein-L-histidine N(pi)-phosphotransferase
   ATP + Protein histidine -> ADP + H+ + Protein N-pros-phosphohistidine  (cytosol)
   Genes: EC2747800_RS12915 or EC2747800_RS17925 or WP_000095707.1
Subsystem: Histone phosphorylation

1. cis-2-Methyl-5-isopropylhexa-2,5-dienal dehydrogenase
   cis-2-Methyl-5-isopropylhexa-2,5-dienal + H2O + NAD+ <-> cis-2-Methyl-5-isopropylhexa-2,5-dienoic acid + 2 H+ + NADH  (cytosol)
   Genes: EC2747800_RS19465 or WP_000799956.1 or WP_001289162.1
2. trans-2-Methyl-5-isopropylhexa-2,5-dienal dehydrogenase
   H2O + NAD+ + trans-2-Methyl-5-isopropylhexa-2,5-dienal <-> 2 H+ + NADH + trans-2-Methyl-5-isopropylhexa-2,5-dienoic acid  (cytosol)
   Genes: WP_000799956.1 or WP_001289162.1 or EC2747800_RS19465
Subsystem: Limonene and pinene degradation

1. Spore photoproduct lyase (EC 4.1.99.-)
   2-Methylnaphthalene + Fumarate -> Naphthyl-2-methyl-succinic acid  (cytosol)
   Genes: WP_001076997.1
2. Acetyl-CoA:acetoacetyl-CoA transferase, alpha subunit (EC 2.8.3.8), EC 2.8.3.-
   Naphthyl-2-methyl-succinic acid + Succinyl-CoA <-> Naphthyl-2-methyl-succinyl-CoA + Succinate  (cytosol)
   Genes: EC2747800_RS09770 and EC2747800_RS09770
Subsystem: Naphthalene degradation

1. Ornithine racemase
   Ornithine <-> D-ornithinium(1+)  (cytosol)
   Genes: EC2747800_RS13135 or EC2747800_RS21200
Subsystem: D-Arginine and D-ornithine metabolism

1. (Z)-phenylacetaldehyde-oxime hydro-lyase
   (Z)-Phenylacetaldehyde oxime <-> Benzyl cyanide + H2O  (cytosol)
   Genes: WP_000197837.1 or EC2747800_RS07075 or EC2747800_RS22305
Subsystem: Cyanoamino acid metabolism

1. (R)-Pantetheine Amidohydrolase, EC 3.5.1.92
   H2O + pantetheine -> cysteaminium + (R)-Pantothenate  (cytosol)
   Genes: EC2747800_RS10040 or WP_000368501.1
2. ATP:Pantothenate 4-Phosphotransferase, EC 2.7.1.33
   N-[(R)-pantothenoyl]-L-cysteinate + ATP <-> N-((R)-4-Phosphopantothenoyl)-L-cysteine + ADP + H+  (cytosol)
   Genes: EC2747800_RS01010
Subsystem: CoA catabolism

1. RE1944, EC 2.3.1.65
   ATP + Lipoate <-> lipoyl-AMP(1-) + Diphosphate  (cytosol)
   Genes: EC2747800_RS24480 or EC2747800_RS24485
Subsystem: Lipoate metabolism

1. Sedoheptulose 1,7-bisphosphate 1-phosphohydrolase
   H2O + Sedoheptulose 1,7-bisphosphate -> phosphate + Sedoheptulose 7-phosphate  (cytosol)
   Genes: EC2747800_RS11485
Subsystem: Carbon fixation in photosynthetic organisms

1. S-Adenosyl-L-methionine:unsaturated-phospholipid methyltransferase
   S-Adenosyl-L-methionine + Phospholipid olefinic fatty acid <-> S-Adenosyl-L-homocysteine + H+ + Phospholipid methylene fatty acid  (cytosol)
   Genes: EC2747800_RS21145
Subsystem: Isoquinoline alkaloid biosynthesis

1. Se-Adenosylselenohomocysteine Hydrolase, EC 3.3.1.1
   H2O + Se-Adenosylselenohomocysteine -> Adenosine + Selenohomocysteine  (cytosol)
   Genes: WP_001007142.1
2. Selenophosphate Synthase, EC 2.7.9.3
   ATP + H2O + Selenide -> AMP + phosphate + Selenophosphate  (cytosol)
   Genes: EC2747800_RS10140 or WP_000371934.1
Subsystem: Selenoamino acid metabolism